One subsystem of AGORA2 Staphylococcus aureus M0946, a genome-scale metabolic model of Staphylococcus aureus M0946, version 2.01: 119 reactions and 9 genes.

1. 2-methylpropionyl-ACPmalonyl-[acyl-carrier-protein] C-acyltransferase (decarboxylating), EC 2.3.1.41
   2-methylpropionyl-ACP,isobutyryl-ACP + proton + Malonyl-[acyl-carrier protein] → 4-methyl-3-oxo-pentanoyl-ACP + acyl carrier protein + Carbon dioxide  (cytosol)
   Genes: WUK_RS16130 and WUK_RS16135
   MetaNetX MNXR47568

2. 4-methyl-3-oxo-pentanoyl-ACPNADP+ oxidoreductase, EC 1.1.1.100
   4-methyl-3-oxo-pentanoyl-ACP + proton + Nicotinamide adenine dinucleotide phosphate - reduced ⇌ 4-methyl-3-hydroxy-pentanoyl-ACP + Nicotinamide adenine dinucleotide phosphate  (cytosol)
   Genes: WUK_RS14880
   MetaNetX MNXR27684

3. 3-methylbutanoyl-ACPmalonyl-[acyl-carrier-protein] C-acyltransferase (decarboxylating), EC 2.3.1.41
   3-methylbutanoyl-ACP,isovaleryl-ACP + proton + Malonyl-[acyl-carrier protein] → 5-methyl-3-oxo-hexanoyl-ACP + acyl carrier protein + Carbon dioxide  (cytosol)
   Genes: WUK_RS16130 and WUK_RS16135
   MetaNetX MNXR47561

4. 5-methyl-3-oxo-hexanoyl-ACPNADP+ oxidoreductase, EC 1.1.1.100
   5-methyl-3-oxo-hexanoyl-ACP + proton + Nicotinamide adenine dinucleotide phosphate - reduced ⇌ 5-methyl-3-hydroxy-hexanoyl-ACP + Nicotinamide adenine dinucleotide phosphate  (cytosol)
   Genes: WUK_RS14880
   MetaNetX MNXR27659

5. 5-methyl-3-hydroxy-hexanoyl-ACP hydro-lyase, EC 4.2.1.59
   5-methyl-3-hydroxy-hexanoyl-ACP → 5-methyl-trans-hex-2-enoyl-ACP + Water  (cytosol)
   MetaNetX MNXR27660

6. 5-methyl-trans-hex-2-enoyl-ACPNAD+ oxidoreductase (A-specific), EC 1.3.1.9
   5-methyl-trans-hex-2-enoyl-ACP + proton + Nicotinamide adenine dinucleotide - reduced → 5-methyl-hexanoyl-ACP + Nicotinamide adenine dinucleotide  (cytosol)
   Genes: WUK_RS15970
   MetaNetX MNXR27713

7. 5-methyl-hexanoyl-ACPmalonyl-[acyl-carrier-protein] C-acyltransferase (decarboxylating), EC 2.3.1.41
   5-methyl-hexanoyl-ACP + proton + Malonyl-[acyl-carrier protein] → 7-methyl-3-oxo-octanoyl-ACP + acyl carrier protein + Carbon dioxide  (cytosol)
   Genes: WUK_RS16135 and WUK_RS16130
   MetaNetX MNXR47562

8. 7-methyl-3-oxo-octanoyl-ACPNADP+ oxidoreductase, EC 1.1.1.100
   7-methyl-3-oxo-octanoyl-ACP + proton + Nicotinamide adenine dinucleotide phosphate - reduced ⇌ 7-methyl-3-hydroxy-octanoyl-ACP + Nicotinamide adenine dinucleotide phosphate  (cytosol)
   Genes: WUK_RS14880
   MetaNetX MNXR27663

9. 7-methyl-3-hydroxy-octanoyl-ACP hydro-lyase, EC 4.2.1.59
   7-methyl-3-hydroxy-octanoyl-ACP → 7-methyl-trans-oct-2-enoyl-ACP + Water  (cytosol)
   MetaNetX MNXR27664

10. 7-methyl-trans-oct-2-enoyl-ACPNAD+ oxidoreductase (A-specific), EC 1.3.1.9
   7-methyl-trans-oct-2-enoyl-ACP + proton + Nicotinamide adenine dinucleotide - reduced → 7-methyl-octanoyl-ACP + Nicotinamide adenine dinucleotide  (cytosol)
   Genes: WUK_RS15970
   MetaNetX MNXR27714

11. 7-methyl-octanoyl-ACPmalonyl-[acyl-carrier-protein] C-acyltransferase (decarboxylating), EC 2.3.1.41
   7-methyl-octanoyl-ACP + proton + Malonyl-[acyl-carrier protein] → 9-methyl-3-oxo-decanoyl-ACP + acyl carrier protein + Carbon dioxide  (cytosol)
   Genes: WUK_RS16135 and WUK_RS16130
   MetaNetX MNXR47563

12. 9-methyl-3-oxo-decanoyl-ACPNADP+ oxidoreductase, EC 1.1.1.100
   9-methyl-3-oxo-decanoyl-ACP + proton + Nicotinamide adenine dinucleotide phosphate - reduced ⇌ 9-methyl-3-hydroxy-decanoyl-ACP + Nicotinamide adenine dinucleotide phosphate  (cytosol)
   Genes: WUK_RS14880
   MetaNetX MNXR27667

13. 9-methyl-3-hydroxy-decanoyl-ACP hydro-lyase, EC 4.2.1.59
   9-methyl-3-hydroxy-decanoyl-ACP → 9-methyl-trans-dec-2-enoyl-ACP + Water  (cytosol)
   MetaNetX MNXR27668

14. 9-methyl-trans-dec-2-enoyl-ACPNAD+ oxidoreductase (A-specific), EC 1.3.1.9
   9-methyl-trans-dec-2-enoyl-ACP + proton + Nicotinamide adenine dinucleotide - reduced → 9-methyl-decanoyl-ACP + Nicotinamide adenine dinucleotide  (cytosol)
   Genes: WUK_RS15970
   MetaNetX MNXR27715

15. 9-methyl-decanoyl-ACPmalonyl-[acyl-carrier-protein] C-acyltransferase (decarboxylating), EC 2.3.1.41
   9-methyl-decanoyl-ACP + proton + Malonyl-[acyl-carrier protein] → 11-methyl-3-oxo-dodecanoyl-ACP + acyl carrier protein + Carbon dioxide  (cytosol)
   Genes: WUK_RS16135 and WUK_RS16130
   MetaNetX MNXR47564

16. 11-methyl-3-oxo-dodecanoyl-ACPNADP+ oxidoreductase, EC 1.1.1.100
   11-methyl-3-oxo-dodecanoyl-ACP + proton + Nicotinamide adenine dinucleotide phosphate - reduced ⇌ 11-methyl-3-hydroxy-dodecanoyl-ACP + Nicotinamide adenine dinucleotide phosphate  (cytosol)
   Genes: WUK_RS14880
   MetaNetX MNXR27671

17. 11-methyl-3-hydroxy-dodecanoyl-ACP hydro-lyase, EC 4.2.1.59
   11-methyl-3-hydroxy-dodecanoyl-ACP → 11-methyl-trans-dodec-2-enoyl-ACP + Water  (cytosol)
   MetaNetX MNXR27672

18. 11-methyl-trans-dodec-2-enoyl-ACPNAD+ oxidoreductase (A-specific), EC 1.3.1.9
   11-methyl-trans-dodec-2-enoyl-ACP + proton + Nicotinamide adenine dinucleotide - reduced → 11-methyl-dodecanoyl-ACP + Nicotinamide adenine dinucleotide  (cytosol)
   Genes: WUK_RS15970
   MetaNetX MNXR27716

19. 11-methyl-dodecanoyl-ACPmalonyl-[acyl-carrier-protein] C-acyltransferase (decarboxylating), EC 2.3.1.41
   11-methyl-dodecanoyl-ACP + proton + Malonyl-[acyl-carrier protein] → 13-methyl-3-oxo-tetra-decanoyl-ACP + acyl carrier protein + Carbon dioxide  (cytosol)
   Genes: WUK_RS16130 and WUK_RS16135
   MetaNetX MNXR47565

20. 13-methyl-3-oxo-tetra-decanoyl-ACPNADP+ oxidoreductase, EC 1.1.1.100
   13-methyl-3-oxo-tetra-decanoyl-ACP + proton + Nicotinamide adenine dinucleotide phosphate - reduced ⇌ 13-methyl-3-hydroxy-tetra-decanoyl-ACP + Nicotinamide adenine dinucleotide phosphate  (cytosol)
   Genes: WUK_RS14880
   MetaNetX MNXR27675

21. 13-methyl-3-hydroxy-tetra-decanoyl-ACP hydro-lyase, EC 4.2.1.59
   13-methyl-3-hydroxy-tetra-decanoyl-ACP → 13-methyl-trans-tetra-dec-2-enoyl-ACP + Water  (cytosol)
   MetaNetX MNXR27676

22. 13-methyl-trans-tetra-dec-2-enoyl-ACPNAD+ oxidoreductase (A-specific), EC 1.3.1.9
   13-methyl-trans-tetra-dec-2-enoyl-ACP + proton + Nicotinamide adenine dinucleotide - reduced → 13-methyl-tetra-decanoyl-ACP + Nicotinamide adenine dinucleotide  (cytosol)
   Genes: WUK_RS15970
   MetaNetX MNXR27717

23. 13-methyl-tetra-decanoyl-ACPmalonyl-[acyl-carrier-protein] C-acyltransferase (decarboxylating), EC 2.3.1.41
   13-methyl-tetra-decanoyl-ACP + proton + Malonyl-[acyl-carrier protein] → 15-methyl-3-oxo-hexa-decanoyl-ACP + acyl carrier protein + Carbon dioxide  (cytosol)
   Genes: WUK_RS16130 and WUK_RS16135
   MetaNetX MNXR47566

24. 15-methyl-3-oxo-hexa-decanoyl-ACPNADP+ oxidoreductase, EC 1.1.1.100
   15-methyl-3-oxo-hexa-decanoyl-ACP + proton + Nicotinamide adenine dinucleotide phosphate - reduced ⇌ 15-methyl-3-hydroxy-hexa-decanoyl-ACP + Nicotinamide adenine dinucleotide phosphate  (cytosol)
   Genes: WUK_RS14880
   MetaNetX MNXR27679

25. 15-methyl-3-hydroxy-hexa-decanoyl-ACP hydro-lyase, EC 4.2.1.59
   15-methyl-3-hydroxy-hexa-decanoyl-ACP → 15-methyl-trans-hexa-dec-2-enoyl-ACP + Water  (cytosol)
   MetaNetX MNXR27680

26. 15-methyl-trans-hexa-dec-2-enoyl-ACPNAD+ oxidoreductase (A-specific), EC 1.3.1.9
   15-methyl-trans-hexa-dec-2-enoyl-ACP + proton + Nicotinamide adenine dinucleotide - reduced → 15-methyl-hexa-decanoyl-ACP + Nicotinamide adenine dinucleotide  (cytosol)
   Genes: WUK_RS15970
   MetaNetX MNXR27718

27. 4-methyl-3-oxo-hexanoyl-ACPmalonyl-[acyl-carrier-protein] C-acyltransferase (decarboxylating), EC 2.3.1.41
   2-methylbutanoyl-ACP,2-methylbutyryl-ACP + proton + Malonyl-[acyl-carrier protein] → 4-methyl-3-oxo-hexanoyl-ACP + acyl carrier protein + Carbon dioxide  (cytosol)
   Genes: WUK_RS16135 and WUK_RS16130
   MetaNetX MNXR47554

28. 4-methyl-3-oxo-hexanoyl-ACPNADP+ oxidoreductase, EC 1.1.1.100
   4-methyl-3-oxo-hexanoyl-ACP + proton + Nicotinamide adenine dinucleotide phosphate - reduced ⇌ 4-methyl-3-hydroxy-hexanoyl-ACP + Nicotinamide adenine dinucleotide phosphate  (cytosol)
   Genes: WUK_RS14880
   MetaNetX MNXR27634

29. 4-methyl-3-hydroxy-hexanoyl-ACP hydro-lyase, EC 4.2.1.59
   4-methyl-3-hydroxy-hexanoyl-ACP → 4-methyl-trans-hex-2-enoyl-ACP + Water  (cytosol)
   MetaNetX MNXR27635

30. 4-methyl-trans-hex-2-enoyl-ACPNAD+ oxidoreductase (A-specific), EC 1.3.1.9
   4-methyl-trans-hex-2-enoyl-ACP + proton + Nicotinamide adenine dinucleotide - reduced → 4-methyl-hexanoyl-ACP + Nicotinamide adenine dinucleotide  (cytosol)
   Genes: WUK_RS15970
   MetaNetX MNXR27707

31. 4-methyl-hexanoyl-ACPmalonyl-[acyl-carrier-protein] C-acyltransferase (decarboxylating), EC 2.3.1.41
   4-methyl-hexanoyl-ACP + proton + Malonyl-[acyl-carrier protein] → 6-methyl-3-oxo-octanoyl-ACP + acyl carrier protein + Carbon dioxide  (cytosol)
   Genes: WUK_RS16130 and WUK_RS16135
   MetaNetX MNXR47555

32. 6-methyl-3-oxo-octanoyl-ACPNADP+ oxidoreductase, EC 1.1.1.100
   6-methyl-3-oxo-octanoyl-ACP + proton + Nicotinamide adenine dinucleotide phosphate - reduced ⇌ 6-methyl-3-hydroxy-octanoyl-ACP + Nicotinamide adenine dinucleotide phosphate  (cytosol)
   Genes: WUK_RS14880
   MetaNetX MNXR27638

33. 6-methyl-3-hydroxy-octanoyl-ACP hydro-lyase, EC 4.2.1.59
   6-methyl-3-hydroxy-octanoyl-ACP → 6-methyl-trans-oct-2-enoyl-ACP + Water  (cytosol)
   MetaNetX MNXR27639

34. 6-methyl-trans-oct-2-enoyl-ACPNAD+ oxidoreductase (A-specific), EC 1.3.1.9
   6-methyl-trans-oct-2-enoyl-ACP + proton + Nicotinamide adenine dinucleotide - reduced → 6-methyl-octanoyl-ACP + Nicotinamide adenine dinucleotide  (cytosol)
   Genes: WUK_RS15970
   MetaNetX MNXR27708

35. 6-methyl-octanoyl-ACPmalonyl-[acyl-carrier-protein] C-acyltransferase (decarboxylating), EC 2.3.1.41
   6-methyl-octanoyl-ACP + proton + Malonyl-[acyl-carrier protein] → 8-methyl-3-oxo-decanoyl-ACP + acyl carrier protein + Carbon dioxide  (cytosol)
   Genes: WUK_RS16130 and WUK_RS16135
   MetaNetX MNXR47556

36. 8-methyl-3-oxo-decanoyl-ACPNADP+ oxidoreductase, EC 1.1.1.100
   8-methyl-3-oxo-decanoyl-ACP + proton + Nicotinamide adenine dinucleotide phosphate - reduced ⇌ 8-methyl-3-hydroxy-decanoyl-ACP + Nicotinamide adenine dinucleotide phosphate  (cytosol)
   Genes: WUK_RS14880
   MetaNetX MNXR27642

37. 8-methyl-3-hydroxy-decanoyl-ACP hydro-lyase, EC 4.2.1.59
   8-methyl-3-hydroxy-decanoyl-ACP → 8-methyl-trans-dec-2-enoyl-ACP + Water  (cytosol)
   MetaNetX MNXR27643

38. 8-methyl-trans-dec-2-enoyl-ACPNAD+ oxidoreductase (A-specific), EC 1.3.1.9
   8-methyl-trans-dec-2-enoyl-ACP + proton + Nicotinamide adenine dinucleotide - reduced → 8-methyl-decanoyl-ACP + Nicotinamide adenine dinucleotide  (cytosol)
   Genes: WUK_RS15970
   MetaNetX MNXR27709

39. 8-methyl-decanoyl-ACPmalonyl-[acyl-carrier-protein] C-acyltransferase (decarboxylating), EC 2.3.1.41
   8-methyl-decanoyl-ACP + proton + Malonyl-[acyl-carrier protein] → 10-methyl-3-oxo-dodecanoyl-ACP + acyl carrier protein + Carbon dioxide  (cytosol)
   Genes: WUK_RS16130 and WUK_RS16135
   MetaNetX MNXR47557

40. 10-methyl-3-oxo-dodecanoyl-ACPNADP+ oxidoreductase, EC 1.1.1.100
   10-methyl-3-oxo-dodecanoyl-ACP + proton + Nicotinamide adenine dinucleotide phosphate - reduced ⇌ 10-methyl-3-hydroxy-dodecanoyl-ACP + Nicotinamide adenine dinucleotide phosphate  (cytosol)
   Genes: WUK_RS14880
   MetaNetX MNXR27646

41. 10-methyl-3-hydroxy-dodecanoyl-ACP hydro-lyase, EC 4.2.1.59
   10-methyl-3-hydroxy-dodecanoyl-ACP → 10-methyl-trans-dodec-2-enoyl-ACP + Water  (cytosol)
   MetaNetX MNXR27647

42. 10-methyl-trans-dodec-2-enoyl-ACPNAD+ oxidoreductase (A-specific), EC 1.3.1.9
   10-methyl-trans-dodec-2-enoyl-ACP + proton + Nicotinamide adenine dinucleotide - reduced → 10-methyl-dodecanoyl-ACP + Nicotinamide adenine dinucleotide  (cytosol)
   Genes: WUK_RS15970
   MetaNetX MNXR27710

43. 10-methyl-dodecanoyl-ACPmalonyl-[acyl-carrier-protein] C-acyltransferase (decarboxylating), EC 2.3.1.41
   10-methyl-dodecanoyl-ACP + proton + Malonyl-[acyl-carrier protein] → 12-methyl-3-oxo-tetra-decanoyl-ACP + acyl carrier protein + Carbon dioxide  (cytosol)
   Genes: WUK_RS16130 and WUK_RS16135
   MetaNetX MNXR47558

44. 12-methyl-3-oxo-tetra-decanoyl-ACPNADP+ oxidoreductase, EC 1.1.1.100
   12-methyl-3-oxo-tetra-decanoyl-ACP + proton + Nicotinamide adenine dinucleotide phosphate - reduced ⇌ 12-methyl-3-hydroxy-tetra-decanoyl-ACP + Nicotinamide adenine dinucleotide phosphate  (cytosol)
   Genes: WUK_RS14880
   MetaNetX MNXR27650

45. 12-methyl-3-hydroxy-tetra-decanoyl-ACP hydro-lyase, EC 4.2.1.59
   12-methyl-3-hydroxy-tetra-decanoyl-ACP → 12-methyl-trans-tetra-dec-2-enoyl-ACP + Water  (cytosol)
   MetaNetX MNXR27651

46. 12-methyl-trans-tetra-dec-2-enoyl-ACPNAD+ oxidoreductase (A-specific), EC 1.3.1.9
   12-methyl-trans-tetra-dec-2-enoyl-ACP + proton + Nicotinamide adenine dinucleotide - reduced → 12-methyl-tetra-decanoyl-ACP + Nicotinamide adenine dinucleotide  (cytosol)
   Genes: WUK_RS15970
   MetaNetX MNXR27711

47. 12-methyl-tetra-decanoyl-ACPmalonyl-[acyl-carrier-protein] C-acyltransferase (decarboxylating), EC 2.3.1.41
   12-methyl-tetra-decanoyl-ACP + proton + Malonyl-[acyl-carrier protein] → 14-methyl-3-oxo-hexa-decanoyl-ACP + acyl carrier protein + Carbon dioxide  (cytosol)
   Genes: WUK_RS16130 and WUK_RS16135
   MetaNetX MNXR47559

48. 14-methyl-3-oxo-hexa-decanoyl-ACPNADP+ oxidoreductase, EC 1.1.1.100
   14-methyl-3-oxo-hexa-decanoyl-ACP + proton + Nicotinamide adenine dinucleotide phosphate - reduced ⇌ 14-methyl-3-hydroxy-hexa-decanoyl-ACP + Nicotinamide adenine dinucleotide phosphate  (cytosol)
   Genes: WUK_RS14880
   MetaNetX MNXR27654

49. 14-methyl-3-hydroxy-hexa-decanoyl-ACP hydro-lyase, EC 4.2.1.59
   14-methyl-3-hydroxy-hexa-decanoyl-ACP → 14-methyl-trans-hexa-dec-2-enoyl-ACP + Water  (cytosol)
   MetaNetX MNXR27655

50. 14-methyl-trans-hexa-dec-2-enoyl-ACPNAD+ oxidoreductase (A-specific), EC 1.3.1.9
   14-methyl-trans-hexa-dec-2-enoyl-ACP + proton + Nicotinamide adenine dinucleotide - reduced → 14-methyl-hexa-decanoyl-ACP + Nicotinamide adenine dinucleotide  (cytosol)
   Genes: WUK_RS15970
   MetaNetX MNXR27712

51. 10-methyl-trans-undec-2-enoyl-ACPNAD+ oxidoreductase (A-specific), EC 1.3.1.9
   10-methyl-trans-undec-2-enoyl-ACP + proton + Nicotinamide adenine dinucleotide - reduced → 10-methyl-undecanoyl-ACP + Nicotinamide adenine dinucleotide  (cytosol)
   Genes: WUK_RS15970
   MetaNetX MNXR27722

52. 10-methyl-undecanoyl-ACPmalonyl-[acyl-carrier-protein] C-acyltransferase (decarboxylating), EC 2.3.1.41
   10-methyl-undecanoyl-ACP + proton + Malonyl-[acyl-carrier protein] → 12-methyl-3-oxo-tridecanoyl-ACP + acyl carrier protein + Carbon dioxide  (cytosol)
   Genes: WUK_RS16130 and WUK_RS16135
   MetaNetX MNXR47572

53. 12-methyl-3-oxo-tridecanoyl-ACPNADP+ oxidoreductase, EC 1.1.1.100
   12-methyl-3-oxo-tridecanoyl-ACP + proton + Nicotinamide adenine dinucleotide phosphate - reduced ⇌ 12-methyl-3-hydroxy-tridecanoyl-ACP + Nicotinamide adenine dinucleotide phosphate  (cytosol)
   Genes: WUK_RS14880
   MetaNetX MNXR27700

54. 12-methyl-trans-tridec-2-enoyl-ACPNAD+ oxidoreductase (A-specific), EC 1.3.1.9
   12-methyl-trans-tridec-2-enoyl-ACP + proton + Nicotinamide adenine dinucleotide - reduced → 12-methyl-tridecanoyl-ACP + Nicotinamide adenine dinucleotide  (cytosol)
   Genes: WUK_RS15970
   MetaNetX MNXR27723

55. 12-methyl-tridecanoyl-ACPmalonyl-[acyl-carrier-protein] C-acyltransferase (decarboxylating), EC 2.3.1.41
   12-methyl-tridecanoyl-ACP + proton + Malonyl-[acyl-carrier protein] → 14-methyl-3-oxo-pentadecanoyl-ACP + acyl carrier protein + Carbon dioxide  (cytosol)
   Genes: WUK_RS16135 and WUK_RS16130
   MetaNetX MNXR47573

56. 14-methyl-3-oxo-pentadecanoyl-ACPNADP+ oxidoreductase, EC 1.1.1.100
   14-methyl-3-oxo-pentadecanoyl-ACP + proton + Nicotinamide adenine dinucleotide phosphate - reduced ⇌ 14-methyl-3-hydroxy-pentadecanoyl-ACP + Nicotinamide adenine dinucleotide phosphate  (cytosol)
   Genes: WUK_RS14880
   MetaNetX MNXR27704

57. 14-methyl-trans-pentadec-2-enoyl-ACPNAD+ oxidoreductase (A-specific), EC 1.3.1.9
   14-methyl-trans-pentadec-2-enoyl-ACP + proton + Nicotinamide adenine dinucleotide - reduced → 14-methyl-pentadecanoyl-ACP + Nicotinamide adenine dinucleotide  (cytosol)
   Genes: WUK_RS15970
   MetaNetX MNXR27724

58. 4-methyl-trans-pent-2-enoyl-ACPNAD+ oxidoreductase (A-specific), EC 1.3.1.9
   4-methyl-trans-pent-2-enoyl-ACP + proton + Nicotinamide adenine dinucleotide - reduced → 4-methyl-pentanoyl-ACP + Nicotinamide adenine dinucleotide  (cytosol)
   Genes: WUK_RS15970
   MetaNetX MNXR27719

59. 4-methyl-pentanoyl-ACPmalonyl-[acyl-carrier-protein] C-acyltransferase (decarboxylating), EC 2.3.1.41
   4-methyl-pentanoyl-ACP + proton + Malonyl-[acyl-carrier protein] → 6-methyl-3-oxo-heptanoyl-ACP + acyl carrier protein + Carbon dioxide  (cytosol)
   Genes: WUK_RS16135 and WUK_RS16130
   MetaNetX MNXR47569

60. 6-methyl-3-oxo-heptanoyl-ACPNADP+ oxidoreductase, EC 1.1.1.100
   6-methyl-3-oxo-heptanoyl-ACP + proton + Nicotinamide adenine dinucleotide phosphate - reduced ⇌ 6-methyl-3-hydroxy-heptanoyl-ACP + Nicotinamide adenine dinucleotide phosphate  (cytosol)
   Genes: WUK_RS14880
   MetaNetX MNXR27688

61. 6-methyl-trans-hept-2-enoyl-ACPNAD+ oxidoreductase (A-specific), EC 1.3.1.9
   6-methyl-trans-hept-2-enoyl-ACP + proton + Nicotinamide adenine dinucleotide - reduced → 6-methyl-heptanoyl-ACP + Nicotinamide adenine dinucleotide  (cytosol)
   Genes: WUK_RS15970
   MetaNetX MNXR27720

62. 6-methyl-heptanoyl-ACPmalonyl-[acyl-carrier-protein] C-acyltransferase (decarboxylating), EC 2.3.1.41
   6-methyl-heptanoyl-ACP + proton + Malonyl-[acyl-carrier protein] → 8-methyl-3-oxo-nonanoyl-ACP + acyl carrier protein + Carbon dioxide  (cytosol)
   Genes: WUK_RS16130 and WUK_RS16135
   MetaNetX MNXR47570

63. 8-methyl-3-oxo-nonanoyl-ACPNADP+ oxidoreductase, EC 1.1.1.100
   8-methyl-3-oxo-nonanoyl-ACP + proton + Nicotinamide adenine dinucleotide phosphate - reduced ⇌ 8-methyl-3-hydroxy-nonanoyl-ACP + Nicotinamide adenine dinucleotide phosphate  (cytosol)
   Genes: WUK_RS14880
   MetaNetX MNXR27692

64. 8-methyl-trans-non-2-enoyl-ACPNAD+ oxidoreductase (A-specific), EC 1.3.1.9
   8-methyl-trans-non-2-enoyl-ACP + proton + Nicotinamide adenine dinucleotide - reduced → 8-methyl-nonanoyl-ACP + Nicotinamide adenine dinucleotide  (cytosol)
   Genes: WUK_RS15970
   MetaNetX MNXR27721

65. 8-methyl-nonanoyl-ACPmalonyl-[acyl-carrier-protein] C-acyltransferase (decarboxylating), EC 2.3.1.41
   8-methyl-nonanoyl-ACP + proton + Malonyl-[acyl-carrier protein] → 10-methyl-3-oxo-undecanoyl-ACP + acyl carrier protein + Carbon dioxide  (cytosol)
   Genes: WUK_RS16130 and WUK_RS16135
   MetaNetX MNXR47571

66. 10-methyl-3-oxo-undecanoyl-ACPNADP+ oxidoreductase, EC 1.1.1.100
   10-methyl-3-oxo-undecanoyl-ACP + proton + Nicotinamide adenine dinucleotide phosphate - reduced ⇌ 10-methyl-3-hydroxy-undecanoyl-ACP + Nicotinamide adenine dinucleotide phosphate  (cytosol)
   Genes: WUK_RS14880
   MetaNetX MNXR27696

67. 2-Methylprop-2-enoyl-CoA (2-Methylbut-2-enoyl-CoA), EC 4.2.1.17
   2-methylcrotonoyl-CoA(4-) + Water ⇌ (2S,3S)-3-hydroxy-2-methylbutanoyl-CoA(4-)  (cytosol)
   Genes: WUK_RS05925
   MetaNetX MNXR1873

68. 3-hydroxyacyl-CoA dehydrogenase (2-Methylacetoacetyl-CoA), EC 1.1.1.35
   (2S,3S)-3-hydroxy-2-methylbutanoyl-CoA(4-) + Nicotinamide adenine dinucleotide ⇌ 2-methylacetoacetyl-CoA(4-) + proton + Nicotinamide adenine dinucleotide - reduced  (cytosol)
   Genes: WUK_RS05925 and (WUK_RS05925 or WUK_RS08720)
   MetaNetX MNXR2909

69. Fatty-Acid- Coenzyme A Ligase (Tetradecanoate), EC 6.2.1.3
   ATP + Coenzyme A + tetradecanoate (n-C14:0) → AMP + Diphosphate + Tetradecanoyl-CoA (n-C14:0CoA)  (cytosol)
   Genes: WUK_RS06140 or WUK_RS05915 or WUK_RS17855

70. C160 Fatty Acid Activation, EC 6.2.1.3
   ATP + Coenzyme A + Hexadecanoate (n-C16:0) → AMP + Palmitoyl-CoA (n-C16:0CoA) + Diphosphate  (cytosol)
   Genes: WUK_RS06140 or WUK_RS05915 or WUK_RS17855

71. Fatty-Acid- Coenzyme A Ligase (Hexadecenoate)
   ATP + Coenzyme A + Hexadecenoate (n-C16:1) ⇌ AMP + Hexadecenoyl-CoA (n-C16:1CoA) + Diphosphate  (cytosol)
   Genes: WUK_RS06140 or WUK_RS05915 or WUK_RS17855
   MetaNetX MNXR99156

72. C180 Fatty Acid Activation, EC 6.2.1.3
   ATP + Coenzyme A + octadecanoate (n-C18:0) → AMP + Diphosphate + Stearoyl-CoA (n-C18:0CoA)  (cytosol)
   Genes: WUK_RS05915 or WUK_RS17855 or WUK_RS06140

73. C181 Fatty Acid Activation, EC 6.2.1.3
   ATP + Coenzyme A + octadecenoate (n-C18:1) → AMP + Octadecenoyl-CoA (n-C18:1CoA) + Diphosphate  (cytosol)
   Genes: WUK_RS17855 or WUK_RS05915 or WUK_RS06140

74. fatty-acid--CoA ligase (ANTEISO15), EC 6.2.1.3
   ATP + Coenzyme A + Fatty acid (Anteiso-C15:0) ⇌ fa4coa,Anteiso-C15:0 CoA Anteisopentadecanoyl-CoA + AMP + Diphosphate  (cytosol)
   Genes: WUK_RS17855 or WUK_RS05915 or WUK_RS06140
   MetaNetX MNXR27602

75. fatty-acid--CoA ligase (ANTEISO17), EC 6.2.1.3
   ATP + Coenzyme A + Fatty acid (Anteiso-C17:0) ⇌ fa12coa,Anteiso-C17:0 CoA Anteisoheptadecanoyl-CoA + AMP + Diphosphate  (cytosol)
   Genes: WUK_RS06140 or WUK_RS17855 or WUK_RS05915
   MetaNetX MNXR27605

76. fatty-acid--CoA ligase (ISO14), EC 6.2.1.3
   ATP + Coenzyme A + Fatty acid (Iso-C14:0) ⇌ AMP + fa1coa,Iso-C14:0 CoA Isotetradecanoyl-CoA + Diphosphate  (cytosol)
   Genes: WUK_RS06140 or WUK_RS17855 or WUK_RS05915
   MetaNetX MNXR27601

77. fatty-acid--CoA ligase (ISO15), EC 6.2.1.3
   ATP + Coenzyme A + Fatty acid (Iso-C15:0) ⇌ AMP + fa3coa,Iso-C15:0 CoA Isopentadecanoyl-CoA + Diphosphate  (cytosol)
   Genes: WUK_RS05915 or WUK_RS17855 or WUK_RS06140
   MetaNetX MNXR27603

78. fatty-acid--CoA ligase (ISO16), EC 6.2.1.3
   ATP + Coenzyme A + Fatty acid (iso-C16:0) ⇌ AMP + fa6coa,Iso-C16:0 CoA Isohexadecanoyl-CoA + Diphosphate  (cytosol)
   Genes: WUK_RS17855 or WUK_RS05915 or WUK_RS06140
   MetaNetX MNXR27604

79. fatty-acid--CoA ligase (ISO17), EC 6.2.1.3
   ATP + Coenzyme A + Fatty acid (Iso-C17:0) ⇌ AMP + fa11coa, Iso-C17:0 CoA Isoheptadecanoyl-CoA + Diphosphate  (cytosol)
   Genes: WUK_RS17855 or WUK_RS05915 or WUK_RS06140
   MetaNetX MNXR27606

80. 3-hydroxyacyl-CoA dehydrogenase (acetoacetyl-CoA), EC 1.1.1.35
   Acetoacetyl-CoA + proton + Nicotinamide adenine dinucleotide - reduced ⇌ (S)-3-hydroxybutanoyl-CoA(4-) + Nicotinamide adenine dinucleotide  (cytosol)
   Genes: (WUK_RS05925 or WUK_RS08720) and WUK_RS05925
   MetaNetX MNXR2899

81. 3-hydroxyacyl-CoA dehydrogenase (3-oxohexanoyl-CoA), EC 1.1.1.35
   3-Oxohexanoyl-CoA + proton + Nicotinamide adenine dinucleotide - reduced ⇌ (S)-3-Hydroxyhexanoyl-CoA + Nicotinamide adenine dinucleotide  (cytosol)
   Genes: WUK_RS05925 and (WUK_RS05925 or WUK_RS08720)
   MetaNetX MNXR2901

82. 3-hydroxyacyl-CoA dehydrogenase (3-oxooctanoyl-CoA), EC 1.1.1.35
   3-Oxooctanoyl-CoA + proton + Nicotinamide adenine dinucleotide - reduced ⇌ (S)-3-Hydroxyoctanoyl-CoA + Nicotinamide adenine dinucleotide  (cytosol)
   Genes: WUK_RS05925 and (WUK_RS05925 or WUK_RS08720)
   MetaNetX MNXR2902

83. 3-hydroxyacyl-CoA dehydrogenase (3-oxodecanoyl-CoA), EC 1.1.1.35
   3-Oxodecanoyl-CoA + proton + Nicotinamide adenine dinucleotide - reduced ⇌ (S)-3-Hydroxydecanoyl-CoA + Nicotinamide adenine dinucleotide  (cytosol)
   Genes: (WUK_RS08720 or WUK_RS05925) and WUK_RS05925
   MetaNetX MNXR2903

84. 3-hydroxyacyl-CoA dehydrogenase (3-oxododecanoyl-CoA), EC 1.1.1.35
   3-Oxododecanoyl-CoA + proton + Nicotinamide adenine dinucleotide - reduced ⇌ (S)-3-Hydroxydodecanoyl-CoA + Nicotinamide adenine dinucleotide  (cytosol)
   Genes: WUK_RS05925 and (WUK_RS08720 or WUK_RS05925)
   MetaNetX MNXR2904

85. 3-hydroxyacyl-CoA dehydrogenase (3-oxotetradecanoyl-CoA), EC 1.1.1.35
   3-Oxotetradecanoyl-CoA + proton + Nicotinamide adenine dinucleotide - reduced ⇌ (S)-3-Hydroxytetradecanoyl-CoA + Nicotinamide adenine dinucleotide  (cytosol)
   Genes: (WUK_RS08720 or WUK_RS05925) and WUK_RS05925
   MetaNetX MNXR2905

86. 3-hydroxyacyl-CoA dehydrogenase (3-oxohexadecanoyl-CoA), EC 1.1.1.35
   3-oxopalmitoyl-CoA(4-) + proton + Nicotinamide adenine dinucleotide - reduced ⇌ (S)-3-Hydroxyhexadecanoyl-CoA + Nicotinamide adenine dinucleotide  (cytosol)
   Genes: WUK_RS05925 and (WUK_RS08720 or WUK_RS05925)
   MetaNetX MNXR2906

87. 3-hydroxyadipyl-CoA dehydrogenase (NADH), EC 1.1.1.35
   (3S)-3-Hydroxyadipyl-CoA + Nicotinamide adenine dinucleotide → proton + Nicotinamide adenine dinucleotide - reduced + 3-Oxoadipyl-CoA  (cytosol)
   Genes: (WUK_RS05925 or WUK_RS08720) and WUK_RS05925
   MetaNetX MNXR60328

88. beta-ketoacyl-ACP synthase, EC 2.3.1.41
   Acetyl-ACP + proton + Malonyl-[acyl-carrier protein] → acyl carrier protein + Acetoacetyl-ACP + Carbon dioxide  (cytosol)
   Genes: WUK_RS16135 and WUK_RS16130
   MetaNetX MNXR83172

89. 3-oxoacyl-[acyl-carrier-protein] reductase (n-C4:0), EC 1.1.1.100
   Acetoacetyl-ACP + proton + Nicotinamide adenine dinucleotide phosphate - reduced ⇌ (3R)-3-Hydroxyacyl-[acyl-carrier protein] + Nicotinamide adenine dinucleotide phosphate  (cytosol)
   Genes: WUK_RS14880
   MetaNetX MNXR74285

90. 3-hydroxyacyl-[acyl-carrier-protein] dehydratase (n-C4:0), EC 4.2.1.59
   (3R)-3-Hydroxyacyl-[acyl-carrier protein] → But-2-enoyl-[acyl-carrier protein] + Water  (cytosol)
   MetaNetX MNXR71008

91. enoyl-[acyl-carrier-protein] reductase (NADH) (n-C4:0), EC 1.3.1.9
   But-2-enoyl-[acyl-carrier protein] + proton + Nicotinamide adenine dinucleotide - reduced → Butyryl-ACP (n-C4:0ACP) + Nicotinamide adenine dinucleotide  (cytosol)
   Genes: WUK_RS15970

92. 3-oxoacyl-[acyl-carrier-protein] synthase (n-C6:0), EC 2.3.1.41
   Butyryl-ACP (n-C4:0ACP) + proton + Malonyl-[acyl-carrier protein] → 3-Oxohexanoyl-[acyl-carrier protein] + acyl carrier protein + Carbon dioxide  (cytosol)
   Genes: WUK_RS16130 and WUK_RS16135
   MetaNetX MNXR81385

93. 3-oxoacyl-[acyl-carrier-protein] reductase (n-C6:0), EC 1.1.1.100
   3-Oxohexanoyl-[acyl-carrier protein] + proton + Nicotinamide adenine dinucleotide phosphate - reduced ⇌ (R)-3-Hydroxyhexanoyl-[acyl-carrier protein] + Nicotinamide adenine dinucleotide phosphate  (cytosol)
   Genes: WUK_RS14880
   MetaNetX MNXR68190

94. 3-hydroxyacyl-[acyl-carrier-protein] dehydratase (n-C6:0), EC 4.2.1.59
   (R)-3-Hydroxyhexanoyl-[acyl-carrier protein] → Water + trans-Hex-2-enoyl-[acyl-carrier protein]  (cytosol)
   MetaNetX MNXR68177

95. enoyl-[acyl-carrier-protein] reductase (NADH) (n-C6:0), EC 1.3.1.9
   proton + Nicotinamide adenine dinucleotide - reduced + trans-Hex-2-enoyl-[acyl-carrier protein] → Hexanoyl-ACP (n-C6:0ACP) + Nicotinamide adenine dinucleotide  (cytosol)
   Genes: WUK_RS15970
   MetaNetX MNXR68780

96. 3-oxoacyl-[acyl-carrier-protein] synthase (n-C8:0), EC 2.3.1.41
   proton + Hexanoyl-ACP (n-C6:0ACP) + Malonyl-[acyl-carrier protein] → 3-Oxooctanoyl-[acyl-carrier protein] + acyl carrier protein + Carbon dioxide  (cytosol)
   Genes: WUK_RS16135 and WUK_RS16130
   MetaNetX MNXR81386

97. 3-oxoacyl-[acyl-carrier-protein] reductase (n-C8:0), EC 1.1.1.100
   3-Oxooctanoyl-[acyl-carrier protein] + proton + Nicotinamide adenine dinucleotide phosphate - reduced ⇌ (R)-3-Hydroxyoctanoyl-[acyl-carrier protein] + Nicotinamide adenine dinucleotide phosphate  (cytosol)
   Genes: WUK_RS14880
   MetaNetX MNXR68191

98. 3-hydroxyacyl-[acyl-carrier-protein] dehydratase (n-C8:0), EC 4.2.1.59
   (R)-3-Hydroxyoctanoyl-[acyl-carrier protein] → Water + trans-Oct-2-enoyl-[acyl-carrier protein]  (cytosol)
   MetaNetX MNXR68178

99. enoyl-[acyl-carrier-protein] reductase (NADH) (n-C8:0), EC 1.3.1.9
   proton + Nicotinamide adenine dinucleotide - reduced + trans-Oct-2-enoyl-[acyl-carrier protein] → Nicotinamide adenine dinucleotide + Octanoyl-ACP (n-C8:0ACP)  (cytosol)
   Genes: WUK_RS15970
   MetaNetX MNXR68782

100. 3-oxoacyl-[acyl-carrier-protein] synthase (n-C10:0), EC 2.3.1.41
   proton + Malonyl-[acyl-carrier protein] + Octanoyl-ACP (n-C8:0ACP) → 3-Oxodecanoyl-[acyl-carrier protein] + acyl carrier protein + Carbon dioxide  (cytosol)
   Genes: WUK_RS16135 and WUK_RS16130
   MetaNetX MNXR81380

101. 3-oxoacyl-[acyl-carrier-protein] reductase (n-C10:0), EC 1.1.1.100
   3-Oxodecanoyl-[acyl-carrier protein] + proton + Nicotinamide adenine dinucleotide phosphate - reduced ⇌ (R)-3-Hydroxydecanoyl-[acyl-carrier protein] + Nicotinamide adenine dinucleotide phosphate  (cytosol)
   Genes: WUK_RS14880
   MetaNetX MNXR68183

102. 3-hydroxyacyl-[acyl-carrier-protein] dehydratase (n-C10:0), EC 4.2.1.59
   (R)-3-Hydroxydecanoyl-[acyl-carrier protein] → Water + trans-Dec-2-enoyl-[acyl-carrier protein]  (cytosol)
   MetaNetX MNXR68167

103. enoyl-[acyl-carrier-protein] reductase (NADH) (n-C10:0), EC 1.3.1.9
   proton + Nicotinamide adenine dinucleotide - reduced + trans-Dec-2-enoyl-[acyl-carrier protein] → Decanoyl-ACP (n-C10:0ACP) + Nicotinamide adenine dinucleotide  (cytosol)
   Genes: WUK_RS15970
   MetaNetX MNXR68768

104. 3-oxoacyl-[acyl-carrier-protein] synthase (n-C12:0), EC 2.3.1.41
   Decanoyl-ACP (n-C10:0ACP) + proton + Malonyl-[acyl-carrier protein] → 3-Oxododecanoyl-[acyl-carrier protein] + acyl carrier protein + Carbon dioxide  (cytosol)
   Genes: WUK_RS16130 and WUK_RS16135
   MetaNetX MNXR81381

105. 3-oxoacyl-[acyl-carrier-protein] reductase (n-C12:0), EC 1.1.1.100
   3-Oxododecanoyl-[acyl-carrier protein] + proton + Nicotinamide adenine dinucleotide phosphate - reduced ⇌ (R)-3-Hydroxydodecanoyl-[acyl-carrier protein] + Nicotinamide adenine dinucleotide phosphate  (cytosol)
   Genes: WUK_RS14880
   MetaNetX MNXR68184

106. 3-hydroxyacyl-[acyl-carrier-protein] dehydratase (n-C12:0), EC 4.2.1.59
   (R)-3-Hydroxydodecanoyl-[acyl-carrier protein] → Water + trans-Dodec-2-enoyl-[acyl-carrier protein]  (cytosol)
   MetaNetX MNXR68168

107. enoyl-[acyl-carrier-protein] reductase (NADH) (n-C12:0), EC 1.3.1.9
   proton + Nicotinamide adenine dinucleotide - reduced + trans-Dodec-2-enoyl-[acyl-carrier protein] → Dodecanoyl-ACP (n-C12:0ACP) + Nicotinamide adenine dinucleotide  (cytosol)
   Genes: WUK_RS15970
   MetaNetX MNXR68770

108. 3-oxoacyl-[acyl-carrier-protein] synthase (n-C14:0), EC 2.3.1.41
   Dodecanoyl-ACP (n-C12:0ACP) + proton + Malonyl-[acyl-carrier protein] → 3-Oxotetradecanoyl-[acyl-carrier protein] + acyl carrier protein + Carbon dioxide  (cytosol)
   Genes: WUK_RS16130 and WUK_RS16135
   MetaNetX MNXR81382

109. 3-oxoacyl-[acyl-carrier-protein] reductase (n-C14:0), EC 1.1.1.100
   3-Oxotetradecanoyl-[acyl-carrier protein] + proton + Nicotinamide adenine dinucleotide phosphate - reduced ⇌ (R)-3-Hydroxytetradecanoyl-[acyl-carrier protein] + Nicotinamide adenine dinucleotide phosphate  (cytosol)
   Genes: WUK_RS14880
   MetaNetX MNXR68185

110. 3-hydroxyacyl-[acyl-carrier-protein] dehydratase (n-C14:0), EC 4.2.1.59
   (R)-3-Hydroxytetradecanoyl-[acyl-carrier protein] → Water + trans-Tetradec-2-enoyl-[acyl-carrier protein]  (cytosol)
   MetaNetX MNXR68170

111. enoyl-[acyl-carrier-protein] reductase (NADH) (n-C14:0), EC 1.3.1.9
   proton + Nicotinamide adenine dinucleotide - reduced + trans-Tetradec-2-enoyl-[acyl-carrier protein] → Myristoyl-ACP (n-C14:0ACP) + Nicotinamide adenine dinucleotide  (cytosol)
   Genes: WUK_RS15970
   MetaNetX MNXR68773

112. 3-oxoacyl-[acyl-carrier-protein] synthase (n-C16:0), EC 2.3.1.41
   proton + Malonyl-[acyl-carrier protein] + Myristoyl-ACP (n-C14:0ACP) → 3-Oxohexadecanoyl-[acyl-carrier protein] + acyl carrier protein + Carbon dioxide  (cytosol)
   Genes: WUK_RS16135 and WUK_RS16130
   MetaNetX MNXR81383

113. 3-oxoacyl-[acyl-carrier-protein] reductase (n-C16:0), EC 1.1.1.100
   3-Oxohexadecanoyl-[acyl-carrier protein] + proton + Nicotinamide adenine dinucleotide phosphate - reduced ⇌ R-3-hydroxypalmitoyl-[acyl-carrier protein] + Nicotinamide adenine dinucleotide phosphate  (cytosol)
   Genes: WUK_RS14880
   MetaNetX MNXR68186

114. 3-hydroxyacyl-[acyl-carrier-protein] dehydratase (n-C16:0), EC 4.2.1.59
   R-3-hydroxypalmitoyl-[acyl-carrier protein] → Water + trans-Hexadec-2-enoyl-[acyl-carrier protein]  (cytosol)
   MetaNetX MNXR68172

115. enoyl-[acyl-carrier-protein] reductase (NADH) (n-C16:0), EC 1.3.1.9
   proton + Nicotinamide adenine dinucleotide - reduced + trans-Hexadec-2-enoyl-[acyl-carrier protein] → Nicotinamide adenine dinucleotide + Palmitoyl-ACP (n-C16:0ACP)  (cytosol)
   Genes: WUK_RS15970
   MetaNetX MNXR74372

116. 3-oxoacyl-[acyl-carrier-protein] synthase (n-C18:0), EC 2.3.1.41
   proton + Malonyl-[acyl-carrier protein] + Palmitoyl-ACP (n-C16:0ACP) → 3-Oxooctadecanoyl-[acyl-carrier protein] + acyl carrier protein + Carbon dioxide  (cytosol)
   Genes: WUK_RS16135 and WUK_RS16130
   MetaNetX MNXR79893

117. 3-oxoacyl-[acyl-carrier-protein] reductase (n-C18:0), EC 1.1.1.100
   3-Oxooctadecanoyl-[acyl-carrier protein] + proton + Nicotinamide adenine dinucleotide phosphate - reduced ⇌ (R)-3-Hydroxyoctadecanoyl-[acyl-carrier protein] + Nicotinamide adenine dinucleotide phosphate  (cytosol)
   Genes: WUK_RS14880
   MetaNetX MNXR27735

118. 3-hydroxyacyl-[acyl-carrier-protein] dehydratase (n-C18:0), EC 4.2.1.59
   (R)-3-Hydroxyoctadecanoyl-[acyl-carrier protein] → Water + trans-octadec-2-enoyl-[acyl-carrier protein]  (cytosol)
   MetaNetX MNXR27736

119. enoyl-[acyl-carrier-protein] reductase (NADH) (n-C18:0), EC 1.3.1.9
   proton + Nicotinamide adenine dinucleotide - reduced + trans-octadec-2-enoyl-[acyl-carrier protein] → Nicotinamide adenine dinucleotide + Octadecanoyl-ACP (n-C18:0ACP)  (cytosol)
   Genes: WUK_RS15970
   MetaNetX MNXR27738

Genes: WUK_RS14880, WUK_RS16135, WUK_RS16130, WUK_RS15970, WUK_RS05925, WUK_RS06140, WUK_RS05915, WUK_RS17855, WUK_RS08720

Subsystem: Fatty acid synthesis